Metabolic pathways - Aeromicrobium yanjiei (part 4 of 7)
KEGG pathway aef01100
Organism: Aeromicrobium yanjiei (Prokaryotes > Bacteria > Actinomycetota > Aeromicrobium)
Projected from a reference pathway through KEGG orthologs, so not all of it need apply to this organism.

[Cobalamin biosynthesis, cobyrinate a,c-diamide => cobalamin (module M00122, partly present)]
(8) Adenosine-GDP-cobinamide + alpha-Ribazole <=> Cobamide coenzyme. Cobamide coenzyme + GMP <=> Adenosine-GDP-cobinamide + alpha-Ribazole (R05223, EC 2.7.8.26). Catalysed by adenosylcobinamide-GDP ribazoletransferase: cobS (GEV26_11715).

[Shikimate pathway, phosphoenolpyruvate + erythrose-4P => chorismate (module M00022, partly present)]
(1) Phosphoenolpyruvate + D-Erythrose 4-phosphate <=> 2-Dehydro-3-deoxy-D-arabino-heptonate 7-phosphate. Phosphoenolpyruvate + D-Erythrose 4-phosphate + H2O <=> 2-Dehydro-3-deoxy-D-arabino-heptonate 7-phosphate + Orthophosphate (R01826, EC 2.5.1.54). Catalysed by 3-deoxy-7-phosphoheptulonate synthase: GEV26_06815.
(2) 2-Dehydro-3-deoxy-D-arabino-heptonate 7-phosphate <=> 3-Dehydroquinate. 2-Dehydro-3-deoxy-D-arabino-heptonate 7-phosphate <=> 3-Dehydroquinate + Orthophosphate (R03083, EC 4.2.3.4). Catalysed by 3-dehydroquinate synthase: GEV26_10180.
(3) 3-Dehydroquinate <=> 3-Dehydroshikimate. 3-Dehydroquinate <=> 3-Dehydroshikimate + H2O (R03084, EC 4.2.1.10). Catalysed by 3-dehydroquinate dehydratase II: aroQ (GEV26_02305).
(4) 3-Dehydroshikimate <=> Shikimate. Reaction R02413. No gene is listed for this step.
(5) Shikimate <=> Shikimate 3-phosphate. ATP + Shikimate <=> ADP + Shikimate 3-phosphate (R02412, EC 2.7.1.71). Catalysed by shikimate kinase: GEV26_10185.
(6) Shikimate 3-phosphate <=> 5-O-(1-Carboxyvinyl)-3-phosphoshikimate. Phosphoenolpyruvate + Shikimate 3-phosphate <=> Orthophosphate + 5-O-(1-Carboxyvinyl)-3-phosphoshikimate (R03460, EC 2.5.1.19). Catalysed by 3-phosphoshikimate 1-carboxyvinyltransferase: aroA (GEV26_04430).
(7) 5-O-(1-Carboxyvinyl)-3-phosphoshikimate <=> Chorismate. 5-O-(1-Carboxyvinyl)-3-phosphoshikimate <=> Chorismate + Orthophosphate (R01714, EC 4.2.3.5). Catalysed by chorismate synthase: aroC (GEV26_10190).

[De novo pyrimidine biosynthesis, glutamine (+ PRPP) => UMP (module M00051, partly present)]
(1) L-Glutamine <=> Carbamoyl phosphate. Reaction R00575 (carB, carA), as in step 2 of module M00978.
(2) Carbamoyl phosphate <=> N-Carbamoyl-L-aspartate. Carbamoyl phosphate + L-Aspartate <=> Orthophosphate + N-Carbamoyl-L-aspartate (R01397, EC 2.1.3.2). Catalysed by aspartate carbamoyltransferase catalytic subunit: GEV26_10150.
(3) N-Carbamoyl-L-aspartate <=> (S)-Dihydroorotate. (S)-Dihydroorotate + H2O <=> N-Carbamoyl-L-aspartate (R01993, EC 3.5.2.3). Catalysed by dihydroorotase: GEV26_10145.
(4) (S)-Dihydroorotate <=> Orotate. (S)-Dihydroorotate + Quinone <=> Orotate + Hydroquinone (R01868, EC 1.3.5.2). Catalysed by dihydroorotate dehydrogenase: GEV26_15240.
(5) Orotate + 5-Phospho-alpha-D-ribose 1-diphosphate <=> Orotidine 5'-phosphate. Orotidine 5'-phosphate + Diphosphate <=> Orotate + 5-Phospho-alpha-D-ribose 1-diphosphate (R01870, EC 2.4.2.10). Catalysed by orotate phosphoribosyltransferase: pyrE (GEV26_01835).
(6) Orotidine 5'-phosphate <=> UMP. Orotidine 5'-phosphate <=> UMP + CO2 (R00965, EC 4.1.1.23). Catalysed by orotidine-5'-phosphate decarboxylase: pyrF (GEV26_10130).

[F420 biosynthesis, archaea (module M00378, partly present)]
(1) 5-Amino-6-(1-D-ribitylamino)uracil <=> 5-Amino-5-(4-hydroxybenzyl)-6-(D-ribitylimino)-5,6-dihydrouracil. 5-Amino-6-(1-D-ribitylamino)uracil + L-Tyrosine + S-Adenosyl-L-methionine <=> 5-Amino-5-(4-hydroxybenzyl)-6-(D-ribitylimino)-5,6-dihydrouracil + Iminoglycine + L-Methionine + 5'-Deoxyadenosine (R12161, EC 2.5.1.147). Catalysed by FO synthase: GEV26_03330.
(2) 5-Amino-5-(4-hydroxybenzyl)-6-(D-ribitylimino)-5,6-dihydrouracil <=> 7,8-Didemethyl-8-hydroxy-5-deazariboflavin. 5-Amino-5-(4-hydroxybenzyl)-6-(D-ribitylimino)-5,6-dihydrouracil + S-Adenosyl-L-methionine <=> 7,8-Didemethyl-8-hydroxy-5-deazariboflavin + Ammonia + L-Methionine + 5'-Deoxyadenosine (R12162, EC 4.3.1.32). Catalysed by FO synthase: GEV26_03330.
(3) New starting compound: (2S)-2-Phospholactate <=> (2S)-Lactyl-2-diphospho-5'-guanosine. (2S)-2-Phospholactate + GTP <=> (2S)-Lactyl-2-diphospho-5'-guanosine + Diphosphate (R09397, EC 2.7.7.68). Catalysed by 2-phospho-L-lactate/phosphoenolpyruvate guanylyltransferase: cofC (GEV26_03335).
(4) (2S)-Lactyl-2-diphospho-5'-guanosine + 7,8-Didemethyl-8-hydroxy-5-deazariboflavin <=> Coenzyme F420-0. 7,8-Didemethyl-8-hydroxy-5-deazariboflavin + (2S)-Lactyl-2-diphospho-5'-guanosine <=> Coenzyme F420-0 + GMP (R09398, EC 2.7.8.28). Catalysed by LPPG:FO 2-phospho-L-lactate transferase: GEV26_02940, GEV26_12935.
(5) Coenzyme F420-0 <=> Coenzyme F420-1. Coenzyme F420-0 + GTP + L-Glutamate <=> Coenzyme F420-1 + GDP + Orthophosphate (R09399, EC 6.3.2.31). Catalysed by coenzyme F420-0:L-glutamate ligase / coenzyme F420-1:gamma-L-glutamate ligase: cofE (GEV26_02935).
(6) Coenzyme F420-1 <=> Coenzyme F420. Coenzyme F420-1 + GTP + L-Glutamate <=> Coenzyme F420 + GDP + Orthophosphate (R09400, EC 6.3.2.34). Catalysed by coenzyme F420-0:L-glutamate ligase / coenzyme F420-1:gamma-L-glutamate ligase: cofE.

[NAD biosynthesis, tryptophan => quinolinate => NAD (module M00912, partly present)]
(1) L-Tryptophan <=> L-Formylkynurenine. L-Tryptophan + Oxygen <=> L-Formylkynurenine (R00678, EC 1.13.11.11). Catalysed by tryptophan 2,3-dioxygenase: kynA (GEV26_14425).
(2) L-Formylkynurenine <=> L-Kynurenine. Reaction R01959. No gene is listed for this step.
(3) L-Kynurenine <=> 3-Hydroxy-L-kynurenine. Reaction R01960. No gene is listed for this step.
(4) 3-Hydroxy-L-kynurenine <=> 3-Hydroxyanthranilate. 3-Hydroxy-L-kynurenine + H2O <=> 3-Hydroxyanthranilate + L-Alanine (R02668, EC 3.7.1.3). Catalysed by kynureninase: kynU (GEV26_11415).
(5) 3-Hydroxyanthranilate <=> 2-Amino-3-carboxymuconate semialdehyde. Reaction R02665. No gene is listed for this step.
(6) 2-Amino-3-carboxymuconate semialdehyde <=> Quinolinate. Quinolinate + H2O <=> 2-Amino-3-carboxymuconate semialdehyde (R04293). Non-enzymatic.
(7) Quinolinate <=> Nicotinate D-ribonucleotide. Reaction R03348 (GEV26_12165), as in step 3 of module M00115.
(8) Nicotinate D-ribonucleotide <=> Deamino-NAD+. Reaction R03005 (GEV26_05435), as in step 4 of module M00115.
(9) Deamino-NAD+ <=> NAD+. Reaction R00257 (GEV26_06280), as in step 5 of module M00115.

[Tryptophan biosynthesis, chorismate => tryptophan (module M00023, partly present)]
(1) Chorismate <=> Anthranilate. Reaction R00985 or R00986. No gene is listed for this step.
(2) Anthranilate <=> N-(5-Phospho-D-ribosyl)anthranilate. N-(5-Phospho-D-ribosyl)anthranilate + Diphosphate <=> Anthranilate + 5-Phospho-alpha-D-ribose 1-diphosphate (R01073, EC 2.4.2.18). Catalysed by anthranilate phosphoribosyltransferase: trpD (GEV26_06735).
(3) N-(5-Phospho-D-ribosyl)anthranilate <=> 1-(2-Carboxyphenylamino)-1-deoxy-D-ribulose 5-phosphate (R03509, EC 5.3.1.24). Catalysed by phosphoribosylanthranilate isomerase: GEV26_08400; phosphoribosyl isomerase A: priA.
(4) 1-(2-Carboxyphenylamino)-1-deoxy-D-ribulose 5-phosphate <=> Indoleglycerol phosphate. 1-(2-Carboxyphenylamino)-1-deoxy-D-ribulose 5-phosphate <=> Indoleglycerol phosphate + CO2 + H2O (R03508, EC 4.1.1.48). Catalysed by indole-3-glycerol phosphate synthase: trpC (GEV26_07080).
(5) Indoleglycerol phosphate <=> L-Tryptophan. L-Serine + Indoleglycerol phosphate <=> L-Tryptophan + D-Glyceraldehyde 3-phosphate + H2O (R02722, EC 4.2.1.20). Catalysed by tryptophan synthase alpha chain: GEV26_07090; tryptophan synthase beta chain: trpB (GEV26_07085).

[Tyrosine degradation, tyrosine => homogentisate (module M00044, partly present)]
(1) L-Tyrosine <=> 3-(4-Hydroxyphenyl)pyruvate. L-Tyrosine + 2-Oxoglutarate <=> 3-(4-Hydroxyphenyl)pyruvate + L-Glutamate (R00734, EC 2.6.1.9). Catalysed by histidinol-phosphate aminotransferase: GEV26_07015, GEV26_17010.
(2) 3-(4-Hydroxyphenyl)pyruvate <=> Homogentisate. 3-(4-Hydroxyphenyl)pyruvate + Oxygen <=> Homogentisate + CO2 (R02521, EC 1.13.11.27). Catalysed by 4-hydroxyphenylpyruvate dioxygenase: hppD (GEV26_04380).
(3) Homogentisate <=> 4-Maleylacetoacetate. Homogentisate + Oxygen <=> 4-Maleylacetoacetate (R02519, EC 1.13.11.5). Catalysed by homogentisate 1,2-dioxygenase: GEV26_04385.
(4) 4-Maleylacetoacetate <=> 4-Fumarylacetoacetate. Reaction R03181. No gene is listed for this step.
(5) 4-Fumarylacetoacetate <=> Acetoacetate + Fumarate. Acetoacetate + Fumarate <=> 4-Fumarylacetoacetate + H2O (R01364, EC 3.7.1.2). Catalysed by fumarylacetoacetase: fahA (GEV26_04390).

[Pantothenate biosynthesis, valine/L-aspartate => pantothenate (module M00119, partly present)]
(1) L-Valine <=> 3-Methyl-2-oxobutanoic acid. Reaction R01214 (GEV26_10415, GEV26_11995), as in step 5 of module M00019.
(2) 3-Methyl-2-oxobutanoic acid <=> 2-Dehydropantoate. 5,10-Methylenetetrahydrofolate + 3-Methyl-2-oxobutanoic acid + H2O <=> Tetrahydrofolate + 2-Dehydropantoate (R01226, EC 2.1.2.11). Catalysed by 3-methyl-2-oxobutanoate hydroxymethyltransferase: panB (GEV26_06275).
(3) 2-Dehydropantoate <=> (R)-Pantoate. Reaction R02472. No gene is listed for this step.
(4) New starting compound: L-Aspartate <=> beta-Alanine. L-Aspartate <=> beta-Alanine + CO2 (R00489, EC 4.1.1.11, 4.1.1.15). Catalysed by aspartate 1-decarboxylase: GEV26_15990; glutamate decarboxylase: GEV26_08420.
(5) (R)-Pantoate + beta-Alanine <=> Pantothenate. ATP + (R)-Pantoate + beta-Alanine <=> AMP + Diphosphate + Pantothenate (R02473, EC 6.3.2.1). Catalysed by pantoate--beta-alanine ligase: GEV26_15995.

[Trehalose biosynthesis, D-glucose-1P => trehalose (module M00565, partly present)]
(1) D-Glucose 1-phosphate <=> ADP-glucose. Reaction R00948. No gene is listed for this step.
(2) ADP-glucose <=> Amylose. Reaction R02421. No gene is listed for this step.
(3) Amylose <=> Starch (R02110, EC 2.4.1.18). Catalysed by 1,4-alpha-glucan branching enzyme: glgB (GEV26_12285).
(4) Starch <=> Maltodextrin. Starch + n H2O <=> (n+1) Maltodextrin (R11261, EC 3.2.1.68). Catalysed by isoamylase: glgX (GEV26_12310), glgX (GEV26_12335).
(5) Maltodextrin <=> 1-alpha-D-[(1->4)-alpha-D-Glucosyl](n-1)-alpha-D-glucopyranoside (R01824, EC 5.4.99.15). Catalysed by (1->4)-alpha-D-glucan 1-alpha-D-glucosylmutase: treY (GEV26_12330).
(6) 1-alpha-D-[(1->4)-alpha-D-Glucosyl](n-1)-alpha-D-glucopyranoside <=> alpha,alpha-Trehalose. 1-alpha-D-[(1->4)-alpha-D-Glucosyl](n-1)-alpha-D-glucopyranoside + H2O <=> alpha,alpha-Trehalose + Maltodextrin (R11256, EC 3.2.1.141). Catalysed by maltooligosyltrehalose trehalohydrolase: treZ (GEV26_12325).

[Fatty acid biosynthesis, initiation (module M00082, partly present)]
(1) Acetyl-CoA <=> Malonyl-CoA. ATP + Acetyl-CoA + HCO3- <=> ADP + Orthophosphate + Malonyl-CoA (R00742, EC 6.4.1.2). Catalysed by acetyl-CoA carboxylase biotin carboxyl carrier protein: GEV26_05040; acetyl-CoA/propionyl-CoA/long-chain acyl-CoA carboxylase, biotin carboxylase, biotin carboxyl carrier protein: GEV26_00520, GEV26_03445.
(2) Malonyl-CoA <=> Malonyl-[acyl-carrier protein]. Malonyl-CoA + Acyl-carrier protein <=> CoA + Malonyl-[acyl-carrier protein] (R01626, EC 2.3.1.-). Catalysed by fatty acid synthase, bacteria type: GEV26_05000.
(3) From the substrate of step 1: Acetyl-CoA <=> Acetyl-[acyl-carrier protein]. Acetyl-CoA + Acyl-carrier protein <=> CoA + Acetyl-[acyl-carrier protein] (R01624, EC 2.3.1.-). Catalysed by fatty acid synthase, bacteria type: GEV26_05000.
(4) Acetyl-[acyl-carrier protein] + Malonyl-[acyl-carrier protein] <=> Acetoacetyl-[acp]. Reaction R04355 (GEV26_05000), as in step 1 of module M00083.

[Molybdenum cofactor biosynthesis, GTP => molybdenum cofactor (module M00880, partly present)]
(1) GTP <=> (8S)-3',8-Cyclo-7,8-dihydroguanosine 5'-triphosphate. GTP + S-Adenosyl-L-methionine + Reduced acceptor <=> (8S)-3',8-Cyclo-7,8-dihydroguanosine 5'-triphosphate + 5'-Deoxyadenosine + L-Methionine + Acceptor (R09394, EC 4.1.99.22). Catalysed by GTP 3',8-cyclase: moaA (GEV26_08100).
(2) (8S)-3',8-Cyclo-7,8-dihydroguanosine 5'-triphosphate <=> Precursor Z. (8S)-3',8-Cyclo-7,8-dihydroguanosine 5'-triphosphate + H2O <=> Precursor Z + Diphosphate (R11372, EC 4.6.1.17). Catalysed by cyclic pyranopterin monophosphate synthase: moaC (GEV26_14055).
(3) Precursor Z <=> Molybdopterin. Precursor Z + 2 Thiocarboxy-[sulfur-carrier protein] <=> Molybdopterin + 2 Sulfur-carrier protein (R09395, EC 2.8.1.12). Catalysed by molybdopterin synthase catalytic subunit: GEV26_03820.
(4) Molybdopterin <=> Adenylated molybdopterin. Reaction R09726. No gene is listed for this step.
(5) Adenylated molybdopterin <=> Molybdoenzyme molybdenum cofactor. Adenylated molybdopterin + Molybdate <=> Molybdoenzyme molybdenum cofactor + AMP + H2O (R09735, EC 2.10.1.1). Catalysed by molybdopterin molybdotransferase: GEV26_11330, GEV26_14060.

[Proline metabolism (module M00972, partly present)]
(1) L-Ornithine <=> L-Glutamate 5-semialdehyde. L-Ornithine + 2-Oxoglutarate <=> L-Glutamate 5-semialdehyde + L-Glutamate (R00667, EC 2.6.1.13). Catalysed by ornithine--oxo-acid transaminase: rocD (GEV26_09100).
(2) L-Glutamate 5-semialdehyde <=> (S)-1-Pyrroline-5-carboxylate. L-Glutamate 5-semialdehyde <=> (S)-1-Pyrroline-5-carboxylate + H2O (R03314). Non-enzymatic.
(3) (S)-1-Pyrroline-5-carboxylate <=> L-Proline. L-Proline + NAD+ <=> (S)-1-Pyrroline-5-carboxylate + NADH + H+ (R01248, EC 1.5.1.2). Catalysed by pyrroline-5-carboxylate reductase: GEV26_15910. Alternatively: Reaction R01251 (GEV26_15910), as in step 4 of module M00015.
(4) L-Proline <=> (S)-1-Pyrroline-5-carboxylate. Reaction R01253 (GEV26_07370), as in step 1 of module M00970.

[Adenine ribonucleotide degradation, AMP => Urate (module M00958, partly present)]
(1) AMP <=> IMP. Reaction R00181. No gene is listed for this step.
(2) IMP <=> Inosine. IMP + H2O <=> Inosine + Orthophosphate (R01126, EC 3.1.3.5). Catalysed by 5'-nucleotidase: GEV26_03355, GEV26_03360; 5'-nucleotidase: GEV26_14110.
(3) From the substrate of step 1: AMP <=> Adenosine. AMP + H2O <=> Adenosine + Orthophosphate (R00183, EC 3.1.3.5). Catalysed by 5'-nucleotidase: GEV26_03355, GEV26_03360; 5'-nucleotidase: GEV26_14110.
(4) Adenosine <=> Inosine. Adenosine + H2O <=> Inosine + Ammonia (R01560, EC 3.5.4.4). Catalysed by adenosine deaminase: GEV26_03305, GEV26_15190; purine-nucleoside/S-methyl-5'-thioadenosine phosphorylase / adenosine deaminase: GEV26_06915.
(5) Inosine <=> Hypoxanthine. Inosine + Orthophosphate <=> Hypoxanthine + alpha-D-Ribose 1-phosphate (R01863, EC 2.4.2.1). Catalysed by purine-nucleoside phosphorylase: GEV26_03380; purine-nucleoside/S-methyl-5'-thioadenosine phosphorylase / adenosine deaminase: GEV26_06915.
(6) Hypoxanthine <=> Xanthine. Reaction R01768 or R01769. No gene is listed for this step.
(7) Xanthine <=> Urate. Reaction R02103 or R02107. No gene is listed for this step.

[Galactofuranan biosynthesis, decaprenyl phosphate + UDP-GlcNAc (+ dTDP-Rha/UDP-Galf) => GL-5 (module M00888, partly present)]
(1) Decaprenol phosphate + UDP-N-acetyl-D-glucosamine <=> GlcNAc-pyrophosphoryldecaprenol. UDP-N-acetyl-D-glucosamine + Decaprenol phosphate <=> UMP + GlcNAc-pyrophosphoryldecaprenol (R12075, EC 2.7.8.35). Catalysed by UDP-GlcNAc:undecaprenyl-phosphate/decaprenyl-phosphate GlcNAc-1-phosphate transferase: GEV26_12510.
(2) GlcNAc-pyrophosphoryldecaprenol + dTDP-L-rhamnose <=> Rhamnosyl-N-acetyl-glucosaminyl-decaprenyl diphosphate. dTDP-L-rhamnose + GlcNAc-pyrophosphoryldecaprenol <=> dTDP + Rhamnosyl-N-acetyl-glucosaminyl-decaprenyl diphosphate (R12077, EC 2.4.1.289). Catalysed by N-acetylglucosaminyl-diphospho-decaprenol L-rhamnosyltransferase: GEV26_00800, GEV26_13750.
(3) Rhamnosyl-N-acetyl-glucosaminyl-decaprenyl diphosphate + UDP-alpha-D-galactofuranose <=> Glycolipid 3. UDP-alpha-D-galactofuranose + Rhamnosyl-N-acetyl-glucosaminyl-decaprenyl diphosphate <=> UDP + Glycolipid 3 (R12078, EC 2.4.1.287). Catalysed by rhamnopyranosyl-N-acetylglucosaminyl-diphospho-decaprenol beta-1,3/1,4-galactofuranosyltransferase: GEV26_05530.
(4) Glycolipid 3 <=> Glycolipid 4. UDP-alpha-D-galactofuranose + Glycolipid 3 <=> UDP + Glycolipid 4 (R12079, EC 2.4.1.287). Catalysed by rhamnopyranosyl-N-acetylglucosaminyl-diphospho-decaprenol beta-1,3/1,4-galactofuranosyltransferase: GEV26_05530.
(5) Glycolipid 4 <=> Glycolipid 5. Reaction R12080. No gene is listed for this step.

[Phenylalanine biosynthesis, chorismate => phenylpyruvate => phenylalanine (module M00024, partly present)]
(1) Chorismate <=> Prephenate (R01715, EC 5.4.99.5). Catalysed by chorismate mutase: GEV26_01775.
(2) Prephenate <=> Phenylpyruvate. Prephenate <=> Phenylpyruvate + H2O + CO2 (R01373, EC 4.2.1.51). Catalysed by prephenate dehydratase: GEV26_03205.
(3) Phenylpyruvate <=> L-Phenylalanine. L-Phenylalanine + 2-Oxoglutarate <=> Phenylpyruvate + L-Glutamate (R00694, EC 2.6.1.9). Catalysed by histidinol-phosphate aminotransferase: GEV26_07015, GEV26_17010.

[Methionine degradation (module M00035, partly present)]
(1) L-Methionine <=> S-Adenosyl-L-methionine. Orthophosphate + Diphosphate + S-Adenosyl-L-methionine <=> ATP + L-Methionine + H2O (R00177, EC 2.5.1.6). Catalysed by S-adenosylmethionine synthetase: GEV26_10100.
(2) S-Adenosyl-L-methionine <=> S-Adenosyl-L-homocysteine. Reaction R04858. No gene is listed for this step.
(3) S-Adenosyl-L-homocysteine <=> L-Homocysteine. S-Adenosyl-L-homocysteine + H2O <=> Adenosine + L-Homocysteine (R00192, EC 3.13.2.1). Catalysed by adenosylhomocysteinase: GEV26_12865.
(4) L-Serine + L-Homocysteine <=> L-Cystathionine. L-Serine + L-Homocysteine <=> L-Cystathionine + H2O (R01290, EC 4.2.1.22). Catalysed by cystathionine beta-synthase: GEV26_10615.

[Assimilatory sulfate reduction, sulfate => H2S (module M00176, partly present)]
(1) Sulfate <=> Adenylyl sulfate. ATP + Sulfate <=> Diphosphate + Adenylyl sulfate (R00529, EC 2.7.7.4). Catalysed by sulfate adenylyltransferase subunit 1: GEV26_08965; sulfate adenylyltransferase subunit 2: cysD (GEV26_08960).
(2) Adenylyl sulfate <=> 3'-Phosphoadenylyl sulfate. Reaction R00509. No gene is listed for this step.
(3) 3'-Phosphoadenylyl sulfate <=> Sulfite. Thioredoxin + 3'-Phosphoadenylyl sulfate <=> Thioredoxin disulfide + Sulfite + Adenosine 3',5'-bisphosphate (R02021, EC 1.8.4.8). Catalysed by phosphoadenosine phosphosulfate reductase: GEV26_08955.
(4) Sulfite <=> Hydrogen sulfide. Hydrogen sulfide + 6 Oxidized ferredoxin + 3 H2O <=> Sulfite + 6 Reduced ferredoxin + 6 H+ (R00859, EC 1.8.7.1). Catalysed by sulfite reductase (ferredoxin): GEV26_10480.

[Isoleucine biosynthesis, pyruvate => 2-oxobutanoate (module M00535, partly present)]
(1) Pyruvate <=> (R)-2-Methylmalate. Reaction R07399. No gene is listed for this step.
(2) (R)-2-Methylmalate <=> 2-Methylmaleate. (R)-2-Methylmalate <=> 2-Methylmaleate + H2O (R03896, EC 4.2.1.35). Catalysed by 3-isopropylmalate/(R)-2-methylmalate dehydratase large subunit: leuC; 3-isopropylmalate/(R)-2-methylmalate dehydratase small subunit: leuD.
(3) 2-Methylmaleate <=> D-erythro-3-Methylmalate. 2-Methylmaleate + H2O <=> D-erythro-3-Methylmalate (R03898, EC 4.2.1.35). Catalysed by 3-isopropylmalate/(R)-2-methylmalate dehydratase large subunit: leuC; 3-isopropylmalate/(R)-2-methylmalate dehydratase small subunit: leuD.
(4) D-erythro-3-Methylmalate <=> 2-Oxobutanoate. 2-Oxobutanoate + CO2 + NADH + H+ <=> D-erythro-3-Methylmalate + NAD+ (R00994, EC 1.1.1.85). Catalysed by 3-isopropylmalate dehydrogenase: GEV26_12000.

[Galactose degradation, Leloir pathway, galactose => alpha-D-glucose-1P (module M00632, partly present)]
(1) D-Galactose <=> alpha-D-Galactose (R10619, EC 5.1.3.3). Catalysed by aldose 1-epimerase: GEV26_07790, GEV26_07795.
(2) alpha-D-Galactose <=> alpha-D-Galactose 1-phosphate. ATP + alpha-D-Galactose <=> ADP + alpha-D-Galactose 1-phosphate (R01092, EC 2.7.1.6). Catalysed by galactokinase: galK (GEV26_03210).
(3) alpha-D-Galactose 1-phosphate + UDP-glucose <=> UDP-alpha-D-galactose + D-Glucose 1-phosphate. Reaction R00955. No gene is listed for this step.
(4) UDP-alpha-D-galactose <=> UDP-glucose. Reaction R00291 (galE, GEV26_12550, GEV26_13715, GEV26_15890), as in step 1 of module M01004.

[Acylglycerol degradation (module M00098, partly present)]
(1) Triacylglycerol <=> 1,2-Diacyl-sn-glycerol. Triacylglycerol + H2O <=> 1,2-Diacyl-sn-glycerol + Fatty acid (R02250, EC 3.1.1.3). Catalysed by triacylglycerol lipase: GEV26_05150.
(2) 1,2-Diacyl-sn-glycerol <=> 1-Acylglycerol. 1,2-Diacyl-sn-glycerol + H2O <=> 1-Acylglycerol + Fatty acid (R02687, EC 3.1.1.3). Catalysed by triacylglycerol lipase: GEV26_05150.
(3) 1-Acylglycerol <=> Glycerol. Reaction R01351. No gene is listed for this step.

[Guanine ribonucleotide degradation, GMP => Urate (module M00959, partly present)]
(1) GMP <=> Guanosine. GMP + H2O <=> Guanosine + Orthophosphate (R01227, EC 3.1.3.5). Catalysed by 5'-nucleotidase: GEV26_03355, GEV26_03360; 5'-nucleotidase: GEV26_14110.
(2) Guanosine <=> Guanine. Guanosine + Orthophosphate <=> Guanine + alpha-D-Ribose 1-phosphate (R02147, EC 2.4.2.1). Catalysed by purine-nucleoside phosphorylase: GEV26_03380; purine-nucleoside/S-methyl-5'-thioadenosine phosphorylase / adenosine deaminase: GEV26_06915.
(3) Guanine <=> Xanthine. Reaction R01676. No gene is listed for this step.
(4) Xanthine <=> Urate. Reaction R02103 or R02107. No gene is listed for this step.

[Further reactions]
- 3-Oxopropanoate <=> 3-Hydroxypropanoate. 3-Hydroxypropanoate + NADP+ <=> 3-Oxopropanoate + NADPH + H+ (R09289, EC 1.1.1.-). Catalysed by 3-hydroxypropanoate dehydrogenase: GEV26_02085.
- 3-Hydroxypropionyl-CoA <=> Propenoyl-CoA. 3-Hydroxypropionyl-CoA <=> Propenoyl-CoA + H2O (R03045, EC 4.2.1.17). Catalysed by enoyl-CoA hydratase: GEV26_02535, GEV26_04320, GEV26_12355; 3-hydroxyacyl-CoA dehydrogenase / enoyl-CoA hydratase / 3-hydroxybutyryl-CoA epimerase: GEV26_17445.
- (3S)-Citramalyl-CoA <=> Acetyl-CoA + Pyruvate (R00237, EC 4.1.3.25). Catalysed by malyl-CoA/(S)-citramalyl-CoA lyase: GEV26_04810.
- 7,9,12-Octaketide intermediate 3 <=> Octaketide bicyclic intermediate. 7,9,12-Octaketide intermediate 3 <=> Octaketide bicyclic intermediate + H2O (R09305, EC 4.-.-.-). Catalysed by cyclase: GEV26_17115.
- OPC8-CoA <=> trans-2-Enoyl-OPC8-CoA. OPC8-CoA + FAD <=> trans-2-Enoyl-OPC8-CoA + FADH2 (R07888, EC 1.3.3.6). Catalysed by acyl-CoA oxidase: GEV26_16325.
- 3-Oxo-OPC8-CoA <=> OPC6-CoA. OPC6-CoA + Acetyl-CoA <=> CoA + 3-Oxo-OPC8-CoA (R07891, EC 2.3.1.16). Catalysed by acetyl-CoA acyltransferase: GEV26_03310, GEV26_09655.
- OPC6-CoA <=> trans-2-Enoyl-OPC6-CoA. OPC6-CoA + FAD <=> trans-2-Enoyl-OPC6-CoA + FADH2 (R07892, EC 1.3.3.6). Catalysed by acyl-CoA oxidase: GEV26_16325.
- 3-Oxo-OPC6-CoA <=> OPC4-CoA. OPC4-CoA + Acetyl-CoA <=> CoA + 3-Oxo-OPC6-CoA (R07895, EC 2.3.1.16). Catalysed by acetyl-CoA acyltransferase: GEV26_03310, GEV26_09655.
- OPC4-CoA <=> trans-2-Enoyl-OPC4-CoA. OPC4-CoA + FAD <=> trans-2-Enoyl-OPC4-CoA + FADH2 (R07896, EC 1.3.3.6). Catalysed by acyl-CoA oxidase: GEV26_16325.
- 3-Oxo-OPC4-CoA <=> (+)-7-Isojasmonic acid CoA. (+)-7-Isojasmonic acid CoA + Acetyl-CoA <=> CoA + 3-Oxo-OPC4-CoA (R07899, EC 2.3.1.16). Catalysed by acetyl-CoA acyltransferase: GEV26_03310, GEV26_09655.
- D-Erythrose 4-phosphate + Glycerone phosphate <=> Sedoheptulose 1,7-bisphosphate. Sedoheptulose 1,7-bisphosphate <=> Glycerone phosphate + D-Erythrose 4-phosphate (R01829, EC 4.1.2.13). Catalysed by fructose-bisphosphate aldolase, class II: fbaA.
- 5'-Methylthioadenosine <=> S-Methyl-5-thio-D-ribose 1-phosphate. 5'-Methylthioadenosine + Orthophosphate <=> Adenine + S-Methyl-5-thio-D-ribose 1-phosphate (R01402, EC 2.4.2.28). Catalysed by 5'-methylthioadenosine phosphorylase: GEV26_16915; purine-nucleoside/S-methyl-5'-thioadenosine phosphorylase / adenosine deaminase: GEV26_06915.
- 15-cis-Phytoene <=> all-trans-Phytofluene. 15-cis-Phytoene + Acceptor <=> all-trans-Phytofluene + Reduced acceptor (R09692, EC 1.3.99.28, 1.3.99.29, 1.3.99.31). Catalysed by phytoene desaturase: crtI (GEV26_01390).
- all-trans-Phytofluene <=> all-trans-zeta-Carotene. all-trans-Phytofluene + Acceptor <=> all-trans-zeta-Carotene + Reduced acceptor (R04787, EC 1.3.99.28, 1.3.99.29, 1.3.99.31). Catalysed by phytoene desaturase: crtI.
- all-trans-zeta-Carotene <=> all-trans-Neurosporene. all-trans-zeta-Carotene + Reduced acceptor + Oxygen <=> all-trans-Neurosporene + 2 H2O + Acceptor (R04798, EC 1.3.99.26, 1.3.99.28, 1.3.99.31). Catalysed by phytoene desaturase: crtI.
- all-trans-Neurosporene <=> Lycopene. all-trans-Neurosporene + Reduced acceptor + Oxygen <=> Lycopene + Acceptor + 2 H2O (R04800, EC 1.3.99.26, 1.3.99.31). Catalysed by phytoene desaturase: crtI.
- Chorismate <=> 2-Amino-2-deoxyisochorismate. 2-Amino-2-deoxyisochorismate + L-Glutamate <=> Chorismate + L-Glutamine (R08956, EC 2.6.1.86). Catalysed by 2-amino-4-deoxychorismate synthase: GEV26_17160.
- Dolichyl phosphate D-mannose + [Protein]-L-serine <=> (Man)1 (Ser/Thr)1. Dolichyl phosphate D-mannose + [Protein]-L-serine <=> Dolichyl phosphate + G13027 (R07620, EC 2.4.1.109). Catalysed by dolichyl-phosphate-mannose-protein mannosyltransferase: GEV26_13960.
- CTP + D-Ribitol 5-phosphate <=> CDP-ribitol. CTP + D-Ribitol 5-phosphate <=> Diphosphate + CDP-ribitol (R02921, EC 2.7.7.40). Catalysed by ribitol-5-phosphate 2-dehydrogenase (NADP+) / D-ribitol-5-phosphate cytidylyltransferase: GEV26_05500.
- 5-Aminopentanoate <=> 5-Oxopentanoate. 5-Aminopentanoate + 2-Oxoglutarate <=> 5-Oxopentanoate + L-Glutamate (R02274, EC 2.6.1.48). Catalysed by 4-aminobutyrate aminotransferase / (S)-3-amino-2-methylpropionate transaminase / 5-aminovalerate transaminase: gabT.
- 5-Oxopentanoate <=> Glutarate. 5-Oxopentanoate + NAD+ + H2O <=> Glutarate + NADH + H+ (R02401, EC 1.2.1.20). Catalysed by succinate-semialdehyde dehydrogenase / glutarate-semialdehyde dehydrogenase: GEV26_01025, GEV26_01030, GEV26_03960.
- Glutaryl-CoA <=> Crotonoyl-CoA. Glutaryl-CoA + Electron-transferring flavoprotein <=> Crotonoyl-CoA + Reduced electron-transferring flavoprotein + CO2 (R02488, EC 1.3.8.6). Catalysed by glutaryl-CoA dehydrogenase: GEV26_09005.
- L-2-Aminoadipate 6-semialdehyde <=> L-2-Aminoadipate (R13037). Catalysed by L-aminoadipate-semialdehyde dehydrogenase: GEV26_05755.
- D-Glycerate <=> 2-Phospho-D-glycerate. D-Glycerate + ATP <=> 2-Phospho-D-glycerate + ADP (R08572, EC 2.7.1.165). Catalysed by glycerate 2-kinase: GEV26_06675.
- 2-Phosphoglycolate <=> Glycolate. 2-Phosphoglycolate + H2O <=> Glycolate + Orthophosphate (R01334, EC 3.1.3.18). Catalysed by phosphoglycolate phosphatase: GEV26_16955.
- 3-Ketoglutaryl-[acp] methyl ester <=> 3-Hydroxyglutaryl-[acp] methyl ester. 3-Ketoglutaryl-[acp] methyl ester + NADPH + H+ <=> 3-Hydroxyglutaryl-[acp] methyl ester + NADP+ (R10116, EC 1.1.1.100). Catalysed by 3-oxoacyl-[acyl-carrier protein] reductase: fabG, GEV26_02070, GEV26_05030, GEV26_07770, GEV26_09425, GEV26_09460.
- 3-Ketopimeloyl-[acp] methyl ester <=> 3-Hydroxypimeloyl-[acp] methyl ester. 3-Ketopimeloyl-[acp] methyl ester + NADPH + H+ <=> 3-Hydroxypimeloyl-[acp] methyl ester + NADP+ (R10120, EC 1.1.1.100). Catalysed by 3-oxoacyl-[acyl-carrier protein] reductase: fabG, GEV26_02070, GEV26_05030, GEV26_07770, GEV26_09425, GEV26_09460.
- Thiamin monophosphate <=> Thiamin diphosphate. ATP + Thiamin monophosphate <=> ADP + Thiamin diphosphate (R00617, EC 2.7.4.16). Catalysed by thiamine-monophosphate kinase: GEV26_05995.
- 2-Methoxy-6-all-trans-polyprenyl-1,4-benzoquinol <=> 5-Methoxy-2-methyl-3-(all-trans-polyprenyl)benzene-1,4-diol. S-Adenosyl-L-methionine + 2-Methoxy-6-all-trans-polyprenyl-1,4-benzoquinol <=> S-Adenosyl-L-homocysteine + 5-Methoxy-2-methyl-3-(all-trans-polyprenyl)benzene-1,4-diol (R09737, EC 2.1.1.201). Catalysed by demethylmenaquinone methyltransferase / 2-methoxy-6-polyprenyl-1,4-benzoquinol methylase: GEV26_15700.
- UDP-glucose <=> UDP-glucuronate. UDP-glucose + H2O + 2 NAD+ <=> UDP-glucuronate + 2 NADH + 2 H+ (R00286, EC 1.1.1.22). Catalysed by UDPglucose 6-dehydrogenase: GEV26_00780.
- D-Xylulose <=> D-Xylulose 5-phosphate. ATP + D-Xylulose <=> ADP + D-Xylulose 5-phosphate (R01639, EC 2.7.1.17). Catalysed by xylulokinase: xylB (GEV26_07735).
- trans-Cinnamate <=> cis-3-(3-Carboxyethenyl)-3,5-cyclohexadiene-1,2-diol. trans-Cinnamate + Oxygen + NADH + H+ <=> cis-3-(3-Carboxyethenyl)-3,5-cyclohexadiene-1,2-diol + NAD+ (R06783, EC 1.14.12.19). Catalysed by 3-phenylpropionate/trans-cinnamate dioxygenase ferredoxin reductase component: GEV26_13990; 3-phenylpropionate/trans-cinnamate dioxygenase ferredoxin component: GEV26_08065.
- 2-Hydroxy-6-ketononatrienedioate <=> 2-Hydroxy-2,4-pentadienoate. 2-Hydroxy-6-ketononatrienedioate + H2O <=> 2-Hydroxy-2,4-pentadienoate + Fumarate (R06789, EC 3.7.1.14). Catalysed by 2-hydroxy-6-oxonona-2,4-dienedioate hydrolase: GEV26_01180.
- (Z)-But-2-ene-1,2,3-tricarboxylate <=> (2S,3R)-3-Hydroxybutane-1,2,3-tricarboxylate. (2S,3R)-3-Hydroxybutane-1,2,3-tricarboxylate <=> (Z)-But-2-ene-1,2,3-tricarboxylate + H2O (R04425, EC 4.2.1.99). Catalysed by aconitate hydratase A / 2-methylisocitrate dehydratase: acnA.
- Pyruvate <=> L-Alanine. L-Alanine + 2-Oxoglutarate <=> Pyruvate + L-Glutamate (R00258, EC 2.6.1.2). Catalysed by alanine-synthesizing transaminase: GEV26_06960.
- 5,10-Methylenetetrahydromethanopterin <=> 5-Methyl-5,6,7,8-tetrahydromethanopterin. 5,10-Methylenetetrahydromethanopterin + Reduced coenzyme F420 <=> 5-Methyl-5,6,7,8-tetrahydromethanopterin + Coenzyme F420 (R04464, EC 1.5.98.2). Catalysed by 5,10-methylenetetrahydromethanopterin reductase: GEV26_09440.
- (6Z,9Z,12Z,15Z,18Z,21Z)-Tetracosahexaenoyl-CoA => (2E,6Z,9Z,12Z,15Z,18Z,21Z)-Tetracosaheptaenoyl-CoA. (6Z,9Z,12Z,15Z,18Z,21Z)-Tetracosahexaenoyl-CoA + Oxygen <=> (2E,6Z,9Z,12Z,15Z,18Z,21Z)-Tetracosaheptaenoyl-CoA + Hydrogen peroxide (R07934, EC 1.3.3.6). Catalysed by acyl-CoA oxidase: GEV26_16325.
- (6Z,9Z,12Z,15Z,18Z)-Tetracosapentaenoyl-CoA => (2E,6Z,9Z,12Z,15Z,18Z)-Tetracosahexaenoyl-CoA. (6Z,9Z,12Z,15Z,18Z)-Tetracosapentaenoyl-CoA + Oxygen <=> (2E,6Z,9Z,12Z,15Z,18Z)-Tetracosahexaenoyl-CoA + Hydrogen peroxide (R07950, EC 1.3.3.6). Catalysed by acyl-CoA oxidase: GEV26_16325.
- N-Acetyl-L-citrulline <=> L-Citrulline. N-Acetyl-L-citrulline + H2O <=> Acetate + L-Citrulline (R09107, EC 3.5.1.16). Catalysed by acetylornithine deacetylase: GEV26_17165.
- Anthraniloyl-CoA <=> 2-Methylquinolin-4-ol. Anthraniloyl-CoA + 2 Malonyl-CoA <=> 2-Methylquinolin-4-ol + 3 CO2 + 3 CoA (R12049, EC 2.3.1.-). Catalysed by acyl carrier protein: GEV26_06125.
- Indoleglycerol phosphate <=> Indole. Indoleglycerol phosphate <=> Indole + D-Glyceraldehyde 3-phosphate (R02340, EC 4.2.1.20). Catalysed by tryptophan synthase alpha chain: GEV26_07090; tryptophan synthase beta chain: trpB.
- Acetate <=> Acetyl-CoA. ATP + Acetate + CoA <=> AMP + Diphosphate + Acetyl-CoA (R00235, EC 6.2.1.1). Catalysed by acetyl-CoA synthetase: acs (GEV26_01595).
- D-Glucose 1-phosphate <=> UDP-glucose. UTP + D-Glucose 1-phosphate <=> Diphosphate + UDP-glucose (R00289, EC 2.7.7.9). Catalysed by UTP--glucose-1-phosphate uridylyltransferase: GEV26_14065.
- 5,10-Methylenetetrahydrofolate <=> 5-Methyltetrahydrofolate. 5-Methyltetrahydrofolate + NAD+ <=> 5,10-Methylenetetrahydrofolate + NADH + H+ (R07168, EC 1.5.1.54). Catalysed by methylenetetrahydrofolate reductase (NADH): metF (GEV26_06830), GEV26_13480.
